A KEGG organism pathway
Organism: Mycolicibacillus parakoreensis (Prokaryotes > Bacteria > Actinomycetota > Mycolicibacillus)
Projected from a reference pathway through KEGG orthologs, so not all of it need apply to this organism.
Only part of this genome's gene assignments is listed here. (part 2 of 6)

Reaction sequence 6
8. 3-Phospho-D-glycerate <=> 2-Phospho-D-glycerate. 2-Phospho-D-glycerate <=> 3-Phospho-D-glycerate (R01518, EC 5.4.2.11). Catalysed by 2,3-bisphosphoglycerate-dependent phosphoglycerate mutase: MIU77_16130.
9. 2-Phospho-D-glycerate <=> Phosphoenolpyruvate. 2-Phospho-D-glycerate <=> Phosphoenolpyruvate + H2O (R00658, EC 4.2.1.11). Catalysed by enolase 1/2/3: eno (MIU77_03935).
10. Phosphoenolpyruvate <=> Pyruvate. ATP + Pyruvate <=> ADP + Phosphoenolpyruvate (R00200, EC 2.7.1.40). Catalysed by pyruvate kinase: pyk (MIU77_09055).

Reaction sequence 7 (genes listed for only part of it)
1. L-Aspartate <=> 4-Phospho-L-aspartate. ATP + L-Aspartate <=> ADP + 4-Phospho-L-aspartate (R00480, EC 2.7.2.4). Catalysed by aspartate kinase: MIU77_00630.
2. 4-Phospho-L-aspartate <=> L-Aspartate 4-semialdehyde. L-Aspartate 4-semialdehyde + Orthophosphate + NADP+ <=> 4-Phospho-L-aspartate + NADPH + H+ (R02291, EC 1.2.1.11). Catalysed by aspartate-semialdehyde dehydrogenase: MIU77_00625.
3. L-Aspartate 4-semialdehyde <=> L-Homoserine. L-Homoserine + NAD+ <=> L-Aspartate 4-semialdehyde + NADH + H+ (R01773, EC 1.1.1.3). Catalysed by homoserine dehydrogenase: MIU77_05030. Alternatively: L-Homoserine + NADP+ <=> L-Aspartate 4-semialdehyde + NADPH + H+ (R01775, EC 1.1.1.3). Catalysed by homoserine dehydrogenase: MIU77_05030.
4. L-Homoserine <=> O-Succinyl-L-homoserine. Succinyl-CoA + L-Homoserine <=> CoA + O-Succinyl-L-homoserine (R01777, EC 2.3.1.46). Catalysed by homoserine O-acetyltransferase/O-succinyltransferase: MIU77_14460.
5. O-Succinyl-L-homoserine <=> L-Cystathionine. O-Succinyl-L-homoserine + L-Cysteine <=> L-Cystathionine + Succinate (R03260, EC 2.5.1.48). Catalysed by cystathionine gamma-synthase: MIU77_04100.
6. From the product of step 3: L-Homoserine <=> O-Phospho-L-homoserine. ATP + L-Homoserine <=> ADP + O-Phospho-L-homoserine (R01771, EC 2.7.1.39). Catalysed by homoserine kinase: thrB (MIU77_05040).
7. O-Phospho-L-homoserine <=> L-Cystathionine. Reaction R13363.
8. L-Cystathionine <=> L-Homocysteine. L-Cystathionine + H2O <=> L-Homocysteine + Ammonia + Pyruvate (R01286, EC 4.4.1.13). Catalysed by cysteine-S-conjugate beta-lyase: MIU77_09410.
9. L-Homocysteine <=> L-Methionine. 5-Methyltetrahydrofolate + L-Homocysteine <=> Tetrahydrofolate + L-Methionine (R00946, EC 2.1.1.13). Catalysed by 5-methyltetrahydrofolate--homocysteine methyltransferase: metH (MIU77_07495). Alternatively: 5-Methyltetrahydropteroyltri-L-glutamate + L-Homocysteine <=> Tetrahydropteroyltri-L-glutamate + L-Methionine (R04405, EC 2.1.1.14). Catalysed by 5-methyltetrahydropteroyltriglutamate--homocysteine methyltransferase: metE (MIU77_04355).

Reaction sequence 8 (genes listed for only part of it)
1. 5-Phospho-alpha-D-ribose 1-diphosphate <=> 1-(5-Phospho-D-ribosyl)-ATP. 1-(5-Phospho-D-ribosyl)-ATP + Diphosphate <=> ATP + 5-Phospho-alpha-D-ribose 1-diphosphate (R01071, EC 2.4.2.17). Catalysed by ATP phosphoribosyltransferase: hisG (MIU77_07510).
2. 1-(5-Phospho-D-ribosyl)-ATP <=> Phosphoribosyl-AMP. Reaction R04035.
3. Phosphoribosyl-AMP <=> 5-(5-Phospho-D-ribosylaminoformimino)-1-(5-phosphoribosyl)-imidazole-4-carboxamide. Phosphoribosyl-AMP + H2O <=> 5-(5-Phospho-D-ribosylaminoformimino)-1-(5-phosphoribosyl)-imidazole-4-carboxamide (R04037, EC 3.5.4.19). Catalysed by phosphoribosyl-AMP cyclohydrolase: hisI (MIU77_09100).
4. 5-(5-Phospho-D-ribosylaminoformimino)-1-(5-phosphoribosyl)-imidazole-4-carboxamide <=> N-(5'-Phospho-D-1'-ribulosylformimino)-5-amino-1-(5''-phospho-D-ribosyl)-4-imidazolecarboxamide (R04640, EC 5.3.1.16). Catalysed by phosphoribosyl isomerase A: priA (MIU77_09115).
5. N-(5'-Phospho-D-1'-ribulosylformimino)-5-amino-1-(5''-phospho-D-ribosyl)-4-imidazolecarboxamide <=> D-erythro-1-(Imidazol-4-yl)glycerol 3-phosphate. N-(5'-Phospho-D-1'-ribulosylformimino)-5-amino-1-(5''-phospho-D-ribosyl)-4-imidazolecarboxamide + L-Glutamine <=> D-erythro-1-(Imidazol-4-yl)glycerol 3-phosphate + 1-(5'-Phosphoribosyl)-5-amino-4-imidazolecarboxamide + L-Glutamate (R04558, EC 4.3.2.10). Catalysed by imidazole glycerol-phosphate synthase subunit HisF: hisF (MIU77_09105); imidazole glycerol-phosphate synthase subunit HisH: hisH (MIU77_09120).
6. D-erythro-1-(Imidazol-4-yl)glycerol 3-phosphate <=> 3-(Imidazol-4-yl)-2-oxopropyl phosphate. D-erythro-1-(Imidazol-4-yl)glycerol 3-phosphate <=> 3-(Imidazol-4-yl)-2-oxopropyl phosphate + H2O (R03457, EC 4.2.1.19). Catalysed by imidazoleglycerol-phosphate dehydratase: hisB (MIU77_09125).
7. 3-(Imidazol-4-yl)-2-oxopropyl phosphate <=> L-Histidinol phosphate. L-Histidinol phosphate + 2-Oxoglutarate <=> 3-(Imidazol-4-yl)-2-oxopropyl phosphate + L-Glutamate (R03243, EC 2.6.1.9). Catalysed by histidinol-phosphate aminotransferase: hisC (MIU77_01245), cobC (MIU77_06670), MIU77_09130.
8. L-Histidinol phosphate <=> L-Histidinol. L-Histidinol phosphate + H2O <=> L-Histidinol + Orthophosphate (R03013, EC 3.1.3.15). Catalysed by histidinol-phosphatase: hisN (MIU77_13345).
9. L-Histidinol <=> L-Histidinal. L-Histidinol + NAD+ <=> L-Histidinal + NADH + H+ (R03012, EC 1.1.1.23). Catalysed by histidinol dehydrogenase: hisD (MIU77_09135).
10. L-Histidinal <=> L-Histidine. L-Histidinal + H2O + NAD+ <=> L-Histidine + NADH + H+ (R01163, EC 1.1.1.23). Catalysed by histidinol dehydrogenase: hisD.

Reaction sequence 9
1. ADP <=> dADP. dADP + Thioredoxin disulfide + H2O <=> Thioredoxin + ADP (R02017, EC 1.17.4.1). Catalysed by ribonucleoside-diphosphate reductase alpha chain: nrdE (MIU77_13050), MIU77_17595; ribonucleoside-diphosphate reductase beta chain: nrdF (MIU77_03460), nrdF (MIU77_13000), MIU77_17695.
2. dADP <=> dATP. ATP + dADP <=> ADP + dATP (R01137, EC 2.7.4.6). Catalysed by nucleoside-diphosphate kinase: ndk (MIU77_05895).
3. New starting compound: GDP <=> dGDP. dGDP + Thioredoxin disulfide + H2O <=> GDP + Thioredoxin (R02019, EC 1.17.4.1). Catalysed by ribonucleoside-diphosphate reductase alpha chain: nrdE, MIU77_17595; ribonucleoside-diphosphate reductase beta chain: nrdF, MIU77_17695.
4. dGDP <=> dGTP. ATP + dGDP <=> ADP + dGTP (R01857, EC 2.7.4.6). Catalysed by nucleoside-diphosphate kinase: ndk.
5. New starting compound: CDP <=> dCDP. dCDP + Thioredoxin disulfide + H2O <=> Thioredoxin + CDP (R02024, EC 1.17.4.1). Catalysed by ribonucleoside-diphosphate reductase alpha chain: nrdE, MIU77_17595; ribonucleoside-diphosphate reductase beta chain: nrdF, MIU77_17695.
6. dCDP <=> dCTP. ATP + dCDP <=> ADP + dCTP (R02326, EC 2.7.4.6). Catalysed by nucleoside-diphosphate kinase: ndk.
7. New starting compound: UDP <=> dUDP. dUDP + Thioredoxin disulfide + H2O <=> Thioredoxin + UDP (R02018, EC 1.17.4.1). Catalysed by ribonucleoside-diphosphate reductase alpha chain: nrdE, MIU77_17595; ribonucleoside-diphosphate reductase beta chain: nrdF, MIU77_17695.
8. dUDP <=> dUTP. ATP + dUDP <=> ADP + dUTP (R02331, EC 2.7.4.6). Catalysed by nucleoside-diphosphate kinase: ndk.

Reaction sequence 10
1. Oxaloacetate + Acetyl-CoA <=> Citrate. Citrate + CoA <=> Acetyl-CoA + H2O + Oxaloacetate (R00351, EC 2.3.3.1). Catalysed by citrate synthase: MIU77_03270.
2. Citrate <=> Isocitrate. Citrate <=> cis-Aconitate + H2O (R01325, EC 4.2.1.3). Catalysed by aconitate hydratase A / 2-methylisocitrate dehydratase: MIU77_13240. Then: Isocitrate <=> cis-Aconitate + H2O (R01900, EC 4.2.1.3). Catalysed by aconitate hydratase A / 2-methylisocitrate dehydratase: MIU77_13240. Alternatively: Citrate <=> Isocitrate (R01324, EC 4.2.1.3). Catalysed by aconitate hydratase A / 2-methylisocitrate dehydratase: MIU77_13240.
3. Isocitrate <=> 2-Oxoglutarate. Isocitrate + NADP+ <=> Oxalosuccinate + NADPH + H+ (R01899, EC 1.1.1.42). Catalysed by isocitrate dehydrogenase: MIU77_14445, MIU77_14450. Then: Oxalosuccinate <=> 2-Oxoglutarate + CO2 (R00268, EC 1.1.1.42). Catalysed by isocitrate dehydrogenase: MIU77_14445, MIU77_14450. Alternatively: Isocitrate + NADP+ <=> 2-Oxoglutarate + CO2 + NADPH + H+ (R00267, EC 1.1.1.42). Catalysed by isocitrate dehydrogenase: MIU77_14445, MIU77_14450.

Reaction sequence 11 (genes listed for only part of it)
1. L-Aspartate <=> 4-Phospho-L-aspartate. Reaction R00480 (MIU77_00630), as in step 1 of reaction sequence 7.
2. 4-Phospho-L-aspartate <=> L-Aspartate 4-semialdehyde. Reaction R02291 (MIU77_00625), as in step 2 of reaction sequence 7.
3. L-Aspartate 4-semialdehyde <=> (2S,4S)-4-Hydroxy-2,3,4,5-tetrahydrodipicolinate. Reaction R10147.
4. (2S,4S)-4-Hydroxy-2,3,4,5-tetrahydrodipicolinate <=> 2,3,4,5-Tetrahydrodipicolinate. Reaction R04198 or R04199.
5. 2,3,4,5-Tetrahydrodipicolinate <=> N-Succinyl-2-L-amino-6-oxoheptanedioate. Succinyl-CoA + 2,3,4,5-Tetrahydrodipicolinate + H2O <=> CoA + N-Succinyl-2-L-amino-6-oxoheptanedioate (R04365, EC 2.3.1.117). Catalysed by 2,3,4,5-tetrahydropyridine-2,6-dicarboxylate N-succinyltransferase: dapD (MIU77_04620).
6. N-Succinyl-2-L-amino-6-oxoheptanedioate <=> N-Succinyl-LL-2,6-diaminoheptanedioate. N-Succinyl-LL-2,6-diaminoheptanedioate + 2-Oxoglutarate <=> N-Succinyl-2-L-amino-6-oxoheptanedioate + L-Glutamate (R04475, EC 2.6.1.17). Catalysed by acetylornithine/N-succinyldiaminopimelate aminotransferase: MIU77_08825.
7. N-Succinyl-LL-2,6-diaminoheptanedioate <=> LL-2,6-Diaminoheptanedioate. N-Succinyl-LL-2,6-diaminoheptanedioate + H2O <=> Succinate + LL-2,6-Diaminoheptanedioate (R02734, EC 3.5.1.18). Catalysed by succinyl-diaminopimelate desuccinylase: dapE (MIU77_04635).
8. LL-2,6-Diaminoheptanedioate <=> meso-2,6-Diaminoheptanedioate (R02735, EC 5.1.1.7). Catalysed by diaminopimelate epimerase: dapF (MIU77_11785).
9. meso-2,6-Diaminoheptanedioate <=> L-Lysine. meso-2,6-Diaminoheptanedioate <=> L-Lysine + CO2 (R00451, EC 4.1.1.20). Catalysed by diaminopimelate decarboxylase: lysA (MIU77_05025).

Reaction sequence 12 (genes listed for only part of it)
1. trans-Cinnamate <=> cis-3-(3-Carboxyethenyl)-3,5-cyclohexadiene-1,2-diol. trans-Cinnamate + Oxygen + NADH + H+ <=> cis-3-(3-Carboxyethenyl)-3,5-cyclohexadiene-1,2-diol + NAD+ (R06783, EC 1.14.12.19). Catalysed by 3-phenylpropionate/trans-cinnamate dioxygenase ferredoxin reductase component: MIU77_07205, MIU77_08275, MIU77_17565.
2. cis-3-(3-Carboxyethenyl)-3,5-cyclohexadiene-1,2-diol <=> trans-2,3-Dihydroxycinnamate. Reaction R06785.
3. From the substrate of step 1: trans-Cinnamate <=> trans-3-Hydroxycinnamate. Reaction R06781.
4. trans-3-Hydroxycinnamate <=> trans-2,3-Dihydroxycinnamate. trans-3-Hydroxycinnamate + Oxygen + NADH + H+ <=> trans-2,3-Dihydroxycinnamate + H2O + NAD+ (R06787, EC 1.14.13.127). Catalysed by 3-(3-hydroxy-phenyl)propionate hydroxylase: MIU77_10770.
5. trans-2,3-Dihydroxycinnamate <=> 2-Hydroxy-6-ketononatrienedioate. trans-2,3-Dihydroxycinnamate + Oxygen <=> 2-Hydroxy-6-ketononatrienedioate (R06788, EC 1.13.11.16). Catalysed by 2,3-dihydroxyphenylpropionate 1,2-dioxygenase: MIU77_10765.
6. 2-Hydroxy-6-ketononatrienedioate <=> 2-Hydroxy-2,4-pentadienoate. 2-Hydroxy-6-ketononatrienedioate + H2O <=> 2-Hydroxy-2,4-pentadienoate + Fumarate (R06789, EC 3.7.1.14). Catalysed by 2-hydroxy-6-oxonona-2,4-dienedioate hydrolase: MIU77_10775, MIU77_10925.
7. 2-Hydroxy-2,4-pentadienoate <=> 4-Hydroxy-2-oxopentanoate. 2-Hydroxy-2,4-pentadienoate + H2O <=> 4-Hydroxy-2-oxopentanoate (R02601, EC 4.2.1.80). Catalysed by 2-keto-4-pentenoate hydratase: MIU77_02180.
8. 4-Hydroxy-2-oxopentanoate <=> Acetaldehyde. Acetaldehyde + Pyruvate <=> 4-Hydroxy-2-oxopentanoate (R00750, EC 4.1.3.39). Catalysed by 4-hydroxy 2-oxovalerate aldolase: dmpG (MIU77_02190).
9. Acetaldehyde <=> Acetyl-CoA. Acetaldehyde + CoA + NAD+ <=> Acetyl-CoA + NADH + H+ (R00228, EC 1.2.1.10). Catalysed by acetaldehyde dehydrogenase: MIU77_02185.

Reaction sequence 13
1. UDP <=> dUDP. Reaction R02018 (nrdE, MIU77_17595, nrdF, MIU77_17695), as in step 7 of reaction sequence 9.
2. dUDP <=> dUTP. Reaction R02331 (ndk), as in step 8 of reaction sequence 9.
3. dUTP <=> dUMP. dUTP + H2O <=> dUMP + Diphosphate (R02100, EC 3.6.1.23). Catalysed by dUTP diphosphatase: dut (MIU77_11660).
4. dUMP <=> dTMP. 5,10-Methylenetetrahydrofolate + dUMP + NADPH + H+ <=> Tetrahydrofolate + dTMP + NADP+ (R06613, EC 2.1.1.148). Catalysed by thymidylate synthase (FAD): thyX (MIU77_11940).
5. dTMP <=> dTDP. ATP + dTMP <=> ADP + dTDP (R02094, EC 2.7.4.9). Catalysed by dTMP kinase: MIU77_13890.
6. dTDP <=> dTTP. ATP + dTDP <=> ADP + dTTP (R02093, EC 2.7.4.6). Catalysed by nucleoside-diphosphate kinase: ndk.

Reaction sequence 14
1. L-Glutamate <=> N-Acetyl-L-glutamate. Acetyl-CoA + L-Glutamate <=> CoA + N-Acetyl-L-glutamate (R00259, EC 2.3.1.1). Catalysed by amino-acid N-acetyltransferase: MIU77_11865; glutamate N-acetyltransferase / amino-acid N-acetyltransferase: argJ (MIU77_08835).
2. N-Acetyl-L-glutamate <=> N-Acetyl-L-glutamate 5-phosphate. ATP + N-Acetyl-L-glutamate <=> ADP + N-Acetyl-L-glutamate 5-phosphate (R02649, EC 2.7.2.8). Catalysed by acetylglutamate kinase: argB (MIU77_08830).
3. N-Acetyl-L-glutamate 5-phosphate <=> N-Acetyl-L-glutamate 5-semialdehyde. N-Acetyl-L-glutamate 5-semialdehyde + Orthophosphate + NADP+ <=> N-Acetyl-L-glutamate 5-phosphate + NADPH + H+ (R03443, EC 1.2.1.38). Catalysed by N-acetyl-gamma-glutamyl-phosphate reductase: argC (MIU77_08840).
4. N-Acetyl-L-glutamate 5-semialdehyde <=> N-Acetylornithine. N-Acetylornithine + 2-Oxoglutarate <=> N-Acetyl-L-glutamate 5-semialdehyde + L-Glutamate (R02283, EC 2.6.1.11). Catalysed by acetylornithine/N-succinyldiaminopimelate aminotransferase: MIU77_08825.
5. N-Acetylornithine <=> L-Ornithine. N-Acetylornithine + L-Glutamate <=> L-Ornithine + N-Acetyl-L-glutamate (R02282, EC 2.3.1.35). Catalysed by glutamate N-acetyltransferase / amino-acid N-acetyltransferase: argJ.

Reaction sequence 15
1. IMP <=> Xanthosine 5'-phosphate. IMP + NAD+ + H2O <=> Xanthosine 5'-phosphate + NADH + H+ (R01130, EC 1.1.1.205). Catalysed by IMP dehydrogenase: guaB (MIU77_14610).
2. Xanthosine 5'-phosphate <=> GMP. ATP + Xanthosine 5'-phosphate + Ammonia <=> AMP + Diphosphate + GMP (R01230, EC 6.3.5.2). Catalysed by GMP synthase (glutamine-hydrolysing): guaA (MIU77_14595). Alternatively: ATP + Xanthosine 5'-phosphate + L-Glutamine + H2O <=> AMP + Diphosphate + GMP + L-Glutamate (R01231, EC 6.3.5.2). Catalysed by GMP synthase (glutamine-hydrolysing): guaA.
3. GMP <=> GDP. ATP + GMP <=> ADP + GDP (R00332, EC 2.7.4.8). Catalysed by guanylate kinase: gmk (MIU77_09745).
4. GDP <=> GTP. ATP + GDP <=> ADP + GTP (R00330, EC 2.7.4.6). Catalysed by nucleoside-diphosphate kinase: ndk.

Reaction sequence 16
1. L-Aspartate <=> 4-Phospho-L-aspartate. Reaction R00480 (MIU77_00630), as in step 1 of reaction sequence 7.
2. 4-Phospho-L-aspartate <=> L-Aspartate 4-semialdehyde. Reaction R02291 (MIU77_00625), as in step 2 of reaction sequence 7.
3. L-Aspartate 4-semialdehyde <=> L-2,4-Diaminobutanoate. L-Glutamate + L-Aspartate 4-semialdehyde <=> 2-Oxoglutarate + L-2,4-Diaminobutanoate (R06977, EC 2.6.1.76). Catalysed by diaminobutyrate-2-oxoglutarate transaminase: MIU77_08670, ectB (MIU77_13750).
4. L-2,4-Diaminobutanoate <=> N(gamma)-Acetyldiaminobutyrate. L-2,4-Diaminobutanoate + Acetyl-CoA <=> N(gamma)-Acetyldiaminobutyrate + CoA (R06978, EC 2.3.1.178). Catalysed by L-2,4-diaminobutyric acid acetyltransferase: ectA (MIU77_13755).
5. N(gamma)-Acetyldiaminobutyrate <=> Ectoine. N(gamma)-Acetyldiaminobutyrate <=> H2O + Ectoine (R06979, EC 4.2.1.108). Catalysed by L-ectoine synthase: MIU77_13745.

Reaction sequence 17 (genes listed for only part of it)
1. 2-Oxoglutarate + Enzyme N6-(lipoyl)lysine => [Dihydrolipoyllysine-residue succinyltransferase] S-succinyldihydrolipoyllysine. Reaction R00621 then R03316 or R01700.
2. [Dihydrolipoyllysine-residue succinyltransferase] S-succinyldihydrolipoyllysine => Succinyl-CoA + Enzyme N6-(dihydrolipoyl)lysine. Reaction R02570.
3. Enzyme N6-(dihydrolipoyl)lysine <=> Enzyme N6-(lipoyl)lysine. Enzyme N6-(dihydrolipoyl)lysine + NAD+ <=> Enzyme N6-(lipoyl)lysine + NADH + H+ (R07618, EC 1.8.1.4). Catalysed by dihydrolipoyl dehydrogenase: lpdA (MIU77_16265).
Alternative to steps 1-2: 2-Oxoglutarate <=> Succinyl-CoA. 2 Reduced ferredoxin + Succinyl-CoA + CO2 + 2 H+ <=> 2 Oxidized ferredoxin + 2-Oxoglutarate + CoA (R01197, EC 1.2.7.11, 1.2.7.3). Catalysed by 2-oxoglutarate/2-oxoacid ferredoxin oxidoreductase subunit alpha: MIU77_05850; 2-oxoglutarate/2-oxoacid ferredoxin oxidoreductase subunit beta: MIU77_05855.
4. Succinyl-CoA <=> Succinate. ATP + Succinate + CoA <=> ADP + Orthophosphate + Succinyl-CoA (R00405, EC 6.2.1.5). Catalysed by succinyl-CoA synthetase alpha subunit: sucD (MIU77_03620); succinyl-CoA synthetase beta subunit: sucC (MIU77_03615).
5. Succinate <=> Fumarate. Quinone + Succinate <=> Hydroquinone + Fumarate (R02164, EC 1.3.5.1). Catalysed by succinate dehydrogenase iron-sulfur subunit: MIU77_14375; succinate dehydrogenase cytochrome b subunit: sdhC (MIU77_14360).
6. Fumarate <=> (S)-Malate. Reaction R01082.
7. (S)-Malate <=> Oxaloacetate. (S)-Malate + Quinone <=> Oxaloacetate + Hydroquinone (R00361, EC 1.1.5.4). Catalysed by malate dehydrogenase (quinone): mqo (MIU77_12205).

Reaction sequence 18
1. beta-D-Glucose 6-phosphate <=> D-Glucono-1,5-lactone 6-phosphate. beta-D-Glucose 6-phosphate + NADP+ <=> D-Glucono-1,5-lactone 6-phosphate + NADPH + H+ (R02736, EC 1.1.1.363, 1.1.1.49). Catalysed by glucose-6-phosphate 1-dehydrogenase: MIU77_04520, zwf (MIU77_09595). Alternatively: beta-D-Glucose 6-phosphate + NAD+ <=> D-Glucono-1,5-lactone 6-phosphate + NADH + H+ (R10907, EC 1.1.1.363). Catalysed by glucose-6-phosphate 1-dehydrogenase: MIU77_04520, zwf.
2. D-Glucono-1,5-lactone 6-phosphate <=> 6-Phospho-D-gluconate. D-Glucono-1,5-lactone 6-phosphate + H2O <=> 6-Phospho-D-gluconate (R02035, EC 3.1.1.31). Catalysed by 6-phosphogluconolactonase: pgl (MIU77_09605).
3. 6-Phospho-D-gluconate <=> D-Ribulose 5-phosphate. 6-Phospho-D-gluconate + NADP+ <=> D-Ribulose 5-phosphate + CO2 + NADPH + H+ (R01528, EC 1.1.1.44). Catalysed by 6-phosphogluconate dehydrogenase: gnd (MIU77_04515), gndA (MIU77_08380). Alternatively: 6-Phospho-D-gluconate + NAD+ <=> D-Ribulose 5-phosphate + CO2 + NADH + H+ (R10221, EC 1.1.1.343). Catalysed by 6-phosphogluconate dehydrogenase: gnd, gndA.

Reaction sequence 19
1. Pantothenate <=> D-4'-Phosphopantothenate. ATP + Pantothenate <=> ADP + D-4'-Phosphopantothenate (R03018, EC 2.7.1.33). Catalysed by type I pantothenate kinase: coaA (MIU77_04160).
2. D-4'-Phosphopantothenate <=> (R)-4'-Phosphopantothenoyl-L-cysteine. CTP + D-4'-Phosphopantothenate + L-Cysteine <=> CMP + Diphosphate + (R)-4'-Phosphopantothenoyl-L-cysteine (R04231, EC 6.3.2.5). Catalysed by phosphopantothenoylcysteine decarboxylase / phosphopantothenate---cysteine ligase: coaBC (MIU77_09735).
3. (R)-4'-Phosphopantothenoyl-L-cysteine <=> Pantetheine 4'-phosphate. (R)-4'-Phosphopantothenoyl-L-cysteine <=> Pantetheine 4'-phosphate + CO2 (R03269, EC 4.1.1.36). Catalysed by phosphopantothenoylcysteine decarboxylase / phosphopantothenate---cysteine ligase: coaBC.
4. Pantetheine 4'-phosphate <=> Dephospho-CoA. ATP + Pantetheine 4'-phosphate <=> Diphosphate + Dephospho-CoA (R03035, EC 2.7.7.3). Catalysed by pantetheine-phosphate adenylyltransferase: coaD (MIU77_12605).
5. Dephospho-CoA <=> CoA. ATP + Dephospho-CoA <=> ADP + CoA (R00130, EC 2.7.1.24). Catalysed by dephospho-CoA kinase: coaE (MIU77_08935).

Reaction sequence 20 (genes listed for only part of it)
1. D-Fructose 6-phosphate <=> D-Glucosamine 6-phosphate. L-Glutamine + D-Fructose 6-phosphate <=> L-Glutamate + D-Glucosamine 6-phosphate (R00768, EC 2.6.1.16). Catalysed by glutamine---fructose-6-phosphate transaminase (isomerizing): glmS (MIU77_14690).
2. D-Glucosamine 6-phosphate <=> alpha-D-Glucosamine 1-phosphate. alpha-D-Glucosamine 1-phosphate <=> D-Glucosamine 6-phosphate (R02060, EC 5.4.2.10). Catalysed by phosphoglucosamine mutase: glmM (MIU77_14735).
3. alpha-D-Glucosamine 1-phosphate <=> N-Acetyl-alpha-D-glucosamine 1-phosphate. Acetyl-CoA + alpha-D-Glucosamine 1-phosphate <=> CoA + N-Acetyl-alpha-D-glucosamine 1-phosphate (R05332, EC 2.3.1.157). Catalysed by bifunctional UDP-N-acetylglucosamine pyrophosphorylase / glucosamine-1-phosphate N-acetyltransferase: glmU (MIU77_03900).
4. N-Acetyl-alpha-D-glucosamine 1-phosphate <=> UDP-N-acetyl-alpha-D-glucosamine. UTP + N-Acetyl-alpha-D-glucosamine 1-phosphate <=> Diphosphate + UDP-N-acetyl-alpha-D-glucosamine (R00416, EC 2.7.7.23). Catalysed by bifunctional UDP-N-acetylglucosamine pyrophosphorylase / glucosamine-1-phosphate N-acetyltransferase: glmU.
5. UDP-N-acetyl-alpha-D-glucosamine <=> UDP-N-acetyl-3-(1-carboxyvinyl)-D-glucosamine. Phosphoenolpyruvate + UDP-N-acetyl-alpha-D-glucosamine <=> UDP-N-acetyl-3-(1-carboxyvinyl)-D-glucosamine + Orthophosphate (R00660, EC 2.5.1.7). Catalysed by UDP-N-acetylglucosamine 1-carboxyvinyltransferase: murA (MIU77_05135).
6. UDP-N-acetyl-3-(1-carboxyvinyl)-D-glucosamine <=> UDP-N-acetylmuramate. Reaction R03191 or R03192.

Reaction sequence 21
1. L-Methionine <=> S-Adenosyl-L-methionine. Orthophosphate + Diphosphate + S-Adenosyl-L-methionine <=> ATP + L-Methionine + H2O (R00177, EC 2.5.1.6). Catalysed by S-adenosylmethionine synthetase: metK (MIU77_09730).
2. S-Adenosyl-L-methionine <=> S-Adenosyl-L-homocysteine. S-Adenosyl-L-methionine + DNA cytosine <=> S-Adenosyl-L-homocysteine + 5-Methylcytosine in DNA (R04858, EC 2.1.1.37). Catalysed by DNA (cytosine-5)-methyltransferase 1: dcm (MIU77_15575).
3. S-Adenosyl-L-homocysteine <=> L-Homocysteine. S-Adenosyl-L-homocysteine + H2O <=> Adenosine + L-Homocysteine (R00192, EC 3.13.2.1). Catalysed by adenosylhomocysteinase: ahcY (MIU77_13915).
4. L-Serine + L-Homocysteine <=> L-Cystathionine. L-Serine + L-Homocysteine <=> L-Cystathionine + H2O (R01290, EC 4.2.1.22). Catalysed by cystathionine beta-synthase: MIU77_04090.

Reaction sequence 22 (genes listed for only part of it)
1. D-Fructose 6-phosphate + D-Glyceraldehyde 3-phosphate <=> D-Erythrose 4-phosphate + D-Xylulose 5-phosphate (R01067, EC 2.2.1.1). Catalysed by transketolase: tkt (MIU77_09585).
2. D-Erythrose 4-phosphate + D-Fructose 6-phosphate <=> Sedoheptulose 7-phosphate + D-Glyceraldehyde 3-phosphate. Sedoheptulose 7-phosphate + D-Glyceraldehyde 3-phosphate <=> D-Erythrose 4-phosphate + D-Fructose 6-phosphate (R08575, EC 2.2.1.2). Catalysed by transaldolase: tal (MIU77_09590).
3. Sedoheptulose 7-phosphate + D-Glyceraldehyde 3-phosphate <=> D-Ribose 5-phosphate + D-Xylulose 5-phosphate (R01641, EC 2.2.1.1). Catalysed by transketolase: tkt.
4. D-Xylulose 5-phosphate <=> D-Ribulose 5-phosphate. D-Ribulose 5-phosphate <=> D-Xylulose 5-phosphate (R01529, EC 5.1.3.1). Catalysed by ribulose-phosphate 3-epimerase: rpe (MIU77_09695).
5. D-Ribulose 5-phosphate <=> D-Ribose 5-phosphate. Reaction R01056.

Reaction sequence 23 (genes listed for only part of it)
1. Pimeloyl-[acyl-carrier protein] <=> 8-Amino-7-oxononanoate. Pimeloyl-[acyl-carrier protein] + L-Alanine <=> 8-Amino-7-oxononanoate + Acyl-carrier protein + CO2 (R10124, EC 2.3.1.47). Catalysed by 8-amino-7-oxononanoate synthase: MIU77_09200.
2. New starting compound: Pimeloyl-CoA <=> 8-Amino-7-oxononanoate. Pimeloyl-CoA + L-Alanine <=> 8-Amino-7-oxononanoate + CoA + CO2 (R03210, EC 2.3.1.47). Catalysed by 8-amino-7-oxononanoate synthase: MIU77_09200.
3. 8-Amino-7-oxononanoate <=> 7,8-Diaminononanoate. Reaction R03231.
4. 7,8-Diaminononanoate <=> Dethiobiotin. ATP + 7,8-Diaminononanoate + CO2 <=> ADP + Orthophosphate + Dethiobiotin (R03182, EC 6.3.3.3). Catalysed by dethiobiotin synthetase: bioD (MIU77_09195).
5. Dethiobiotin <=> Biotin. Dethiobiotin + Sulfur donor + 2 S-Adenosyl-L-methionine + 2 e- + 2 H+ <=> Biotin + 2 L-Methionine + 2 5'-Deoxyadenosine (R01078, EC 2.8.1.6). Catalysed by biotin synthase: bioB (MIU77_09180).

Reaction sequence 24
1. Glycine + Lipoylprotein <=> [Protein]-S8-aminomethyldihydrolipoyllysine + CO2 (R03425, EC 1.4.4.2). Catalysed by glycine cleavage system P protein (glycine dehydrogenase): gcvP (MIU77_08415).
2. [Protein]-S8-aminomethyldihydrolipoyllysine + Tetrahydrofolate <=> Dihydrolipoylprotein + 5,10-Methylenetetrahydrofolate + Ammonia (R04125, EC 2.1.2.10). Catalysed by glycine cleavage system T protein (aminomethyltransferase): gcvT (MIU77_06820).
3. Dihydrolipoylprotein <=> Lipoylprotein. Dihydrolipoylprotein + NAD+ <=> Lipoylprotein + NADH + H+ (R03815, EC 1.8.1.4). Catalysed by dihydrolipoyl dehydrogenase: lpdA.
4. From the substrate of step 2: Glycine + Tetrahydrofolate <=> Ammonia + 5,10-Methylenetetrahydrofolate. Glycine + Tetrahydrofolate + NAD+ <=> 5,10-Methylenetetrahydrofolate + Ammonia + CO2 + NADH + H+ (R01221, EC 1.4.1.27). Catalysed by glycine cleavage system P protein (glycine dehydrogenase): gcvP; dihydrolipoyl dehydrogenase: lpdA; glycine cleavage system T protein (aminomethyltransferase): gcvT; glycine cleavage system H protein: gcvH (MIU77_08440).

Reaction sequence 25
1. 3-Methyl-2-oxobutanoic acid + Acetyl-CoA <=> alpha-Isopropylmalate. alpha-Isopropylmalate + CoA <=> Acetyl-CoA + 3-Methyl-2-oxobutanoic acid + H2O (R01213, EC 2.3.3.13). Catalysed by 2-isopropylmalate synthase: leuA (MIU77_00635).
2. alpha-Isopropylmalate => (2R,3S)-3-Isopropylmalate. alpha-Isopropylmalate <=> 2-Isopropylmaleate + H2O (R03968, EC 4.2.1.33). Catalysed by 3-isopropylmalate/(R)-2-methylmalate dehydratase large subunit: leuC (MIU77_12725); 3-isopropylmalate/(R)-2-methylmalate dehydratase small subunit: leuD (MIU77_12720). Then: (2R,3S)-3-Isopropylmalate <=> 2-Isopropylmaleate + H2O (R04001, EC 4.2.1.33). Catalysed by 3-isopropylmalate/(R)-2-methylmalate dehydratase large subunit: leuC; 3-isopropylmalate/(R)-2-methylmalate dehydratase small subunit: leuD.
3. (2R,3S)-3-Isopropylmalate <=> 4-Methyl-2-oxopentanoate. (2R,3S)-3-Isopropylmalate + NAD+ <=> (2S)-2-Isopropyl-3-oxosuccinate + NADH + H+ (R04426, EC 1.1.1.85). Catalysed by 3-isopropylmalate dehydrogenase: MIU77_12780. Then: 4-Methyl-2-oxopentanoate + CO2 <=> (2S)-2-Isopropyl-3-oxosuccinate (R01652). Non-enzymatic.

Reaction sequence 26
1. D-Glucose 1-phosphate <=> dTDP-glucose. dTTP + D-Glucose 1-phosphate <=> Diphosphate + dTDP-glucose (R02328, EC 2.7.7.24). Catalysed by glucose-1-phosphate thymidylyltransferase: rfbA (MIU77_17215).
2. dTDP-glucose <=> dTDP-4-oxo-6-deoxy-D-glucose. dTDP-glucose <=> dTDP-4-oxo-6-deoxy-D-glucose + H2O (R06513, EC 4.2.1.46). Catalysed by dTDP-glucose 4,6-dehydratase: rfbB (MIU77_14815).
3. dTDP-4-oxo-6-deoxy-D-glucose <=> dTDP-4-dehydro-beta-L-rhamnose (R06514, EC 5.1.3.13). Catalysed by dTDP-4-dehydrorhamnose 3,5-epimerase: rfbC (MIU77_14820).
4. dTDP-4-dehydro-beta-L-rhamnose <=> dTDP-L-rhamnose. dTDP-L-rhamnose + NADP+ <=> dTDP-4-dehydro-beta-L-rhamnose + NADPH + H+ (R02777, EC 1.1.1.133). Catalysed by dTDP-4-dehydrorhamnose reductase: rfbD (MIU77_14000).

Reaction sequence 27
1. Octanoyl-[acp] <=> [Lipoyl-carrier protein E2]-N6-octanoyl-L-lysine. Octanoyl-[acp] + Lipoyl-carrier protein E2 <=> [Lipoyl-carrier protein E2]-N6-octanoyl-L-lysine + Acyl-carrier protein (R12427, EC 2.3.1.181). Catalysed by lipoyl(octanoyl) transferase: lipB (MIU77_06795).
2. [Lipoyl-carrier protein E2]-N6-octanoyl-L-lysine <=> Enzyme N6-(dihydrolipoyl)lysine. [Lipoyl-carrier protein E2]-N6-octanoyl-L-lysine + [Fe-S] cluster scaffold protein carrying a [4Fe-4S]2+ cluster + 2 S-Adenosyl-L-methionine + 2 Reduced [2Fe-2S] ferredoxin + 8 H+ <=> Enzyme N6-(dihydrolipoyl)lysine + [Fe-S] cluster scaffold protein + 2 Hydrogen sulfide + 4 Fe2+ + 2 L-Methionine + 2 5'-Deoxyadenosine + 2 Oxidized [2Fe-2S] ferredoxin (R12423, EC 2.8.1.8). Catalysed by lipoyl synthase: lipA (MIU77_06790).
3. From the substrate of step 1: Octanoyl-[acp] <=> [Glycine cleavage system H]-N6-octanoyl-L-lysine. Octanoyl-[acp] + Glycine cleavage system H <=> [Glycine cleavage system H]-N6-octanoyl-L-lysine + Acyl-carrier protein (R12428, EC 2.3.1.181). Catalysed by lipoyl(octanoyl) transferase: lipB.
4. [Glycine cleavage system H]-N6-octanoyl-L-lysine <=> Dihydrolipoylprotein. [Glycine cleavage system H]-N6-octanoyl-L-lysine + [Fe-S] cluster scaffold protein carrying a [4Fe-4S]2+ cluster + 2 S-Adenosyl-L-methionine + 2 Reduced [2Fe-2S] ferredoxin + 8 H+ <=> Dihydrolipoylprotein + [Fe-S] cluster scaffold protein + 2 Hydrogen sulfide + 4 Fe2+ + 2 L-Methionine + 2 5'-Deoxyadenosine + 2 Oxidized [2Fe-2S] ferredoxin (R12424, EC 2.8.1.8). Catalysed by lipoyl synthase: lipA.

Reaction sequence 28
1. 3-Phospho-D-glycerate <=> 3-Phosphonooxypyruvate. 3-Phospho-D-glycerate + NAD+ <=> 3-Phosphonooxypyruvate + NADH + H+ (R01513, EC 1.1.1.95). Catalysed by D-3-phosphoglycerate dehydrogenase / 2-oxoglutarate reductase: serA (MIU77_12785).
2. 3-Phosphonooxypyruvate <=> O-Phospho-L-serine. O-Phospho-L-serine + 2-Oxoglutarate <=> 3-Phosphonooxypyruvate + L-Glutamate (R04173, EC 2.6.1.52). Catalysed by phosphoserine aminotransferase: serC (MIU77_03245).
3. O-Phospho-L-serine <=> L-Serine. O-Phospho-L-serine + H2O <=> L-Serine + Orthophosphate (R00582, EC 3.1.3.3). Catalysed by phosphoserine phosphatase: serB (MIU77_12975).

Reaction sequence 29 (genes listed for only part of it)
1. IMP <=> N6-(1,2-Dicarboxyethyl)-AMP. GTP + IMP + L-Aspartate <=> GDP + Orthophosphate + N6-(1,2-Dicarboxyethyl)-AMP (R01135, EC 6.3.4.4). Catalysed by adenylosuccinate synthase: MIU77_16925.
2. N6-(1,2-Dicarboxyethyl)-AMP <=> AMP. N6-(1,2-Dicarboxyethyl)-AMP <=> Fumarate + AMP (R01083, EC 4.3.2.2). Catalysed by adenylosuccinate lyase: purB.
3. AMP => ADP. Reaction R00127 or R00333.
4. ADP <=> ATP. ATP + NDP <=> ADP + Nucleoside triphosphate (R00331, EC 2.7.4.6). Catalysed by nucleoside-diphosphate kinase: ndk.

Reaction sequence 30 (genes listed for only part of it)
1. D-Galactose <=> alpha-D-Galactose. Reaction R10619.
2. alpha-D-Galactose <=> alpha-D-Galactose 1-phosphate. ATP + alpha-D-Galactose <=> ADP + alpha-D-Galactose 1-phosphate (R01092, EC 2.7.1.6). Catalysed by galactokinase: MIU77_15700.
3. alpha-D-Galactose 1-phosphate + UDP-glucose <=> UDP-alpha-D-galactose + D-Glucose 1-phosphate. UDP-glucose + alpha-D-Galactose 1-phosphate <=> D-Glucose 1-phosphate + UDP-alpha-D-galactose (R00955, EC 2.7.7.12). Catalysed by UDPglucose--hexose-1-phosphate uridylyltransferase: galT (MIU77_15705).

Name of this pathway: Metabolic pathways - Mycolicibacillus parakoreensis
KEGG pathway mpak01100
